The Consensus Genome-Scale Metabolic Model of Yeast (hongzhonglu/digital_cell_course): Transport [vm, gm]
Organism: Saccharomyces cerevisiae S288C
8 reactions.

1. 1-phosphatidyl-1D-myo-inositol 3-phosphate (1-16:0, 2-16:1) transport, vacuolar membrane-Golgi membrane
   1-phosphatidyl-1D-myo-inositol 3-phosphate (1-16:0, 2-16:1) [vacuolar membrane] ⇌ 1-phosphatidyl-1D-myo-inositol 3-phosphate (1-16:0, 2-16:1) [Golgi membrane]

2. 1-phosphatidyl-1D-myo-inositol 3-phosphate (1-16:1, 2-16:1) transport, vacuolar membrane-Golgi membrane
   1-phosphatidyl-1D-myo-inositol 3-phosphate (1-16:1, 2-16:1) [vacuolar membrane] ⇌ 1-phosphatidyl-1D-myo-inositol 3-phosphate (1-16:1, 2-16:1) [Golgi membrane]

3. 1-phosphatidyl-1D-myo-inositol 3-phosphate (1-18:0, 2-16:1) transport, vacuolar membrane-Golgi membrane
   1-phosphatidyl-1D-myo-inositol 3-phosphate (1-18:0, 2-16:1) [vacuolar membrane] ⇌ 1-phosphatidyl-1D-myo-inositol 3-phosphate (1-18:0, 2-16:1) [Golgi membrane]

4. 1-phosphatidyl-1D-myo-inositol 3-phosphate (1-18:1, 2-16:1) transport, vacuolar membrane-Golgi membrane
   1-phosphatidyl-1D-myo-inositol 3-phosphate (1-18:1, 2-16:1) [vacuolar membrane] ⇌ 1-phosphatidyl-1D-myo-inositol 3-phosphate (1-18:1, 2-16:1) [Golgi membrane]

5. 1-phosphatidyl-1D-myo-inositol 3-phosphate (1-16:0, 2-18:1) transport, vacuolar membrane-Golgi membrane
   1-phosphatidyl-1D-myo-inositol 3-phosphate (1-16:0, 2-18:1) [vacuolar membrane] ⇌ 1-phosphatidyl-1D-myo-inositol 3-phosphate (1-16:0, 2-18:1) [Golgi membrane]

6. 1-phosphatidyl-1D-myo-inositol 3-phosphate (1-16:1, 2-18:1) transport, vacuolar membrane-Golgi membrane
   1-phosphatidyl-1D-myo-inositol 3-phosphate (1-16:1, 2-18:1) [vacuolar membrane] ⇌ 1-phosphatidyl-1D-myo-inositol 3-phosphate (1-16:1, 2-18:1) [Golgi membrane]

7. 1-phosphatidyl-1D-myo-inositol 3-phosphate (1-18:0, 2-18:1) transport, vacuolar membrane-Golgi membrane
   1-phosphatidyl-1D-myo-inositol 3-phosphate (1-18:0, 2-18:1) [vacuolar membrane] ⇌ 1-phosphatidyl-1D-myo-inositol 3-phosphate (1-18:0, 2-18:1) [Golgi membrane]

8. 1-phosphatidyl-1D-myo-inositol 3-phosphate (1-18:1, 2-18:1) transport, vacuolar membrane-Golgi membrane
   1-phosphatidyl-1D-myo-inositol 3-phosphate (1-18:1, 2-18:1) [vacuolar membrane] ⇌ 1-phosphatidyl-1D-myo-inositol 3-phosphate (1-18:1, 2-18:1) [Golgi membrane]